Pathway: Biosynthesis of secondary metabolites - Fusarium pseudograminearum (part 2 of 3)
KEGG pathway fpu01110
Organism: Fusarium pseudograminearum (Eukaryotes > Fungi > Ascomycetes > Sordariomycetes)
The steps and any description are KEGG's general ones. This genome's genes are matched to them by orthology.

[Ornithine-ammonia cycle (module M00978, partly present)]
4) L-Citrulline <=> N-(L-Arginino)succinate. ATP + L-Citrulline + L-Aspartate <=> AMP + Diphosphate + N-(L-Arginino)succinate (R01954, EC 6.3.4.5). Catalysed by argininosuccinate synthase: FPSE_04254, FPSE_09190.
5) N-(L-Arginino)succinate <=> L-Arginine. N-(L-Arginino)succinate <=> Fumarate + L-Arginine (R01086, EC 4.3.2.1). Catalysed by argininosuccinate lyase: FPSE_01838.
6) L-Arginine <=> CO2 + Ammonia. Reaction R13308. No gene is listed for this step.

[Paspaline biosynthesis, geranylgeranyl-PP + indoleglycerol phosphate => paspaline (module M00661, partly present)]
1) Geranylgeranyl diphosphate + Indoleglycerol phosphate <=> 3-Geranylgeranylindole. Reaction R10349. No gene is listed for this step.
2) 3-Geranylgeranylindole <=> 10,11-Epoxy-3-geranylgeranylindole. 3-Geranylgeranylindole + Oxygen + NADPH + H+ <=> 10,11-Epoxy-3-geranylgeranylindole + NADP+ + H2O (R10350, EC 1.14.13.-). Catalysed by FAD dependent monooxygenase: FPSE_10836.
3) 10,11-Epoxy-3-geranylgeranylindole <=> Emindole SB (R10352). Catalysed by paspaline synthase: FPSE_10837.
4) Emindole SB <=> 14,15-Epoxyemindole SB. Emindole SB + Oxygen + NADPH + H+ <=> 14,15-Epoxyemindole SB + NADP+ + H2O (R10351, EC 1.14.13.-). Catalysed by FAD dependent monooxygenase: FPSE_10836.
5) 14,15-Epoxyemindole SB <=> Paspaline (R10353). Catalysed by paspaline synthase: FPSE_10837.

[Fusarinine C biosynthesis, ornithine => fusarinine C (module M01071, partly present)]
1) (R)-Mevalonate <=> Mevalonyl-CoA (R13751). Catalysed by mevalonyl-CoA ligase: FPSE_10598.
2) Mevalonyl-CoA => Anhydromevalonyl-CoA. Reaction R13752. No gene is listed for this step.
3) New starting compound: L-Ornithine => N5-Hydroxy-L-ornithine. L-Ornithine + NADH + H+ + Oxygen <=> N5-Hydroxy-L-ornithine + NAD+ + H2O (R10790, EC 1.14.13.196). Catalysed by L-ornithine N5-monooxygenase: SIDA. Alternatively: Reaction R10789 (SIDA), as in step 1 of module M01070.
4) Anhydromevalonyl-CoA + N5-Hydroxy-L-ornithine => N5-Anhydromevalonyl-N5-hydroxy-L-ornithine. N5-Hydroxy-L-ornithine + Anhydromevalonyl-CoA <=> N5-Anhydromevalonyl-N5-hydroxy-L-ornithine + CoA (R13753, EC 2.3.1.-). Catalysed by N5-hydroxy-L-ornithine N5-transacylase: FPSE_02455, FPSE_08339, FPSE_10597.
5) N5-Anhydromevalonyl-N5-hydroxy-L-ornithine => Fusarinine C. 3 N5-Anhydromevalonyl-N5-hydroxy-L-ornithine <=> Fusarinine C (R13754). Catalysed by fusarinine C synthase: NPS6 (FPSE_08341).

[Further reactions]
  Cycloartenol <=> 24-Methylidenecycloartanol. Cycloartenol + S-Adenosyl-L-methionine <=> 24-Methylidenecycloartanol + S-Adenosyl-L-homocysteine (R07481, EC 2.1.1.41). Catalysed by sterol 24-C-methyltransferase: FPSE_05610, FPSE_08317.
  Obtusifoliol <=> 4alpha-Methyl-5alpha-ergosta-8,14,24(28)-trien-3beta-ol. Obtusifoliol + 3 [Reduced NADPH---hemoprotein reductase] + 3 Oxygen <=> 4alpha-Methyl-5alpha-ergosta-8,14,24(28)-trien-3beta-ol + Formate + 3 [Oxidized NADPH---hemoprotein reductase] + 4 H2O (R05731, EC 1.14.14.154). Catalysed by sterol 14alpha-demethylase: FPSE_00109, FPSE_01496, FPSE_02459.
  4alpha-Methyl-5alpha-ergosta-8,14,24(28)-trien-3beta-ol <=> 4alpha-Methylfecosterol. 4alpha-Methyl-5alpha-ergosta-8,14,24(28)-trien-3beta-ol + NADPH + H+ <=> 4alpha-Methylfecosterol + NADP+ (R07483, EC 1.3.1.70). Catalysed by Delta14-sterol reductase: FPSE_01648, FPSE_03777.
  4alpha-Methylfecosterol <=> 24-Methylenelophenol (R07484, EC 5.3.3.5). Catalysed by cholestenol Delta-isomerase: FPSE_03517, FPSE_06043, FPSE_06044.
  Delta7-Avenasterol <=> 5-Dehydroavenasterol. Delta7-Avenasterol + 2 Ferrocytochrome b5 + Oxygen + 2 H+ <=> 5-Dehydroavenasterol + 2 Ferricytochrome b5 + 2 H2O (R07486, EC 1.14.19.20). Catalysed by Delta7-sterol 5-desaturase: FPSE_08622, FPSE_12291.
  5-Dehydroavenasterol <=> Isofucosterol (R07487, EC 1.3.1.21). Catalysed by 7-dehydrocholesterol reductase: FPSE_10292.
  Isofucosterol <=> beta-Sitosterol. Isofucosterol + NADPH + H+ <=> beta-Sitosterol + NADP+ (R07488, EC 1.3.1.-). Catalysed by Delta24-sterol reductase: FPSE_03059, FPSE_09657, FPSE_10291.
  5-Dehydroepisterol <=> 24-Methylenecholesterol (R07492, EC 1.3.1.21). Catalysed by 7-dehydrocholesterol reductase: FPSE_10292.
  24-Methylenecholesterol <=> Campesterol. 24-Methylenecholesterol + NADPH + H+ <=> Campesterol + NADP+ (R07493, EC 1.3.1.-). Catalysed by Delta24-sterol reductase: FPSE_03059, FPSE_09657, FPSE_10291.
  OPC8-CoA <=> trans-2-Enoyl-OPC8-CoA. OPC8-CoA + FAD <=> trans-2-Enoyl-OPC8-CoA + FADH2 (R07888, EC 1.3.3.6). Catalysed by acyl-CoA oxidase: FPSE_03840.
  3-Oxo-OPC8-CoA <=> OPC6-CoA. OPC6-CoA + Acetyl-CoA <=> CoA + 3-Oxo-OPC8-CoA (R07891, EC 2.3.1.16). Catalysed by acetyl-CoA acyltransferase 1: FPSE_08745, FPSE_09520, FPSE_10745.
  OPC6-CoA <=> trans-2-Enoyl-OPC6-CoA. OPC6-CoA + FAD <=> trans-2-Enoyl-OPC6-CoA + FADH2 (R07892, EC 1.3.3.6). Catalysed by acyl-CoA oxidase: FPSE_03840.
  3-Oxo-OPC6-CoA <=> OPC4-CoA. OPC4-CoA + Acetyl-CoA <=> CoA + 3-Oxo-OPC6-CoA (R07895, EC 2.3.1.16). Catalysed by acetyl-CoA acyltransferase 1: FPSE_08745, FPSE_09520, FPSE_10745.
  OPC4-CoA <=> trans-2-Enoyl-OPC4-CoA. OPC4-CoA + FAD <=> trans-2-Enoyl-OPC4-CoA + FADH2 (R07896, EC 1.3.3.6). Catalysed by acyl-CoA oxidase: FPSE_03840.
  3-Oxo-OPC4-CoA <=> (+)-7-Isojasmonic acid CoA. (+)-7-Isojasmonic acid CoA + Acetyl-CoA <=> CoA + 3-Oxo-OPC4-CoA (R07899, EC 2.3.1.16). Catalysed by acetyl-CoA acyltransferase 1: FPSE_08745, FPSE_09520, FPSE_10745.
  L-Phenylalanine <=> trans-Cinnamate. L-Phenylalanine <=> trans-Cinnamate + Ammonia (R00697, EC 4.3.1.24). Catalysed by phenylalanine ammonia-lyase: FPSE_09706.
  4-Coumarate <=> p-Coumaroyl-CoA. ATP + 4-Coumarate + CoA <=> AMP + Diphosphate + p-Coumaroyl-CoA (R01616, EC 6.2.1.12). Catalysed by 4-coumarate--CoA ligase: FPSE_03643, FPSE_07465, FPSE_12418.
  trans-Anhydromevalonate 5-phosphate <=> Isopentenyl phosphate. trans-Anhydromevalonate 5-phosphate <=> Isopentenyl phosphate + CO2 (R12895, EC 4.1.1.126). Catalysed by flavin prenyltransferase: FPSE_08155.
  4-Hydroxybenzoate + all-trans-Polyprenyl diphosphate <=> 4-Hydroxy-3-polyprenylbenzoate. all-trans-Polyprenyl diphosphate + 4-Hydroxybenzoate <=> 4-Hydroxy-3-polyprenylbenzoate + Diphosphate (R05000, EC 2.5.1.39). Catalysed by 4-hydroxybenzoate polyprenyltransferase: FPSE_01305.
  4-Hydroxy-3-polyprenylbenzoate <=> 2-Polyprenylphenol. 2-Polyprenylphenol + CO2 <=> 4-Hydroxy-3-polyprenylbenzoate (R04985, EC 4.1.1.98). Catalysed by flavin prenyltransferase: FPSE_08155.
  2-Methoxy-6-all-trans-polyprenyl-1,4-benzoquinol <=> 5-Methoxy-2-methyl-3-(all-trans-polyprenyl)benzene-1,4-diol. S-Adenosyl-L-methionine + 2-Methoxy-6-all-trans-polyprenyl-1,4-benzoquinol <=> S-Adenosyl-L-homocysteine + 5-Methoxy-2-methyl-3-(all-trans-polyprenyl)benzene-1,4-diol (R09737, EC 2.1.1.201). Catalysed by 2-methoxy-6-polyprenyl-1,4-benzoquinol methylase: FPSE_09629.
  D-Fructose 6-phosphate <=> D-Mannose 6-phosphate. D-Mannose 6-phosphate <=> D-Fructose 6-phosphate (R00772, EC 5.3.1.8). Catalysed by mannose-6-phosphate isomerase: FPSE_07158, FPSE_08282.
  D-Mannose 6-phosphate <=> D-Mannose 1-phosphate (R01818, EC 5.4.2.8). Catalysed by phosphomannomutase: FPSE_02667.
  D-Mannose 1-phosphate <=> GDP-mannose. GTP + D-Mannose 1-phosphate <=> Diphosphate + GDP-mannose (R00885, EC 2.7.7.13). Catalysed by mannose-1-phosphate guanylyltransferase: FPSE_09260, FPSE_10040.
  Indoleglycerol phosphate <=> Indole. Indoleglycerol phosphate <=> Indole + D-Glyceraldehyde 3-phosphate (R02340, EC 4.2.1.20). Catalysed by tryptophan synthase beta chain: FPSE_06373.
  L-Methionine <=> S-Adenosyl-L-methionine. Orthophosphate + Diphosphate + S-Adenosyl-L-methionine <=> ATP + L-Methionine + H2O (R00177, EC 2.5.1.6). Catalysed by S-adenosylmethionine synthetase: FPSE_00084.
  L-Aspartate 4-semialdehyde <=> (2S,4S)-4-Hydroxy-2,3,4,5-tetrahydrodipicolinate. L-Aspartate 4-semialdehyde + Pyruvate <=> (2S,4S)-4-Hydroxy-2,3,4,5-tetrahydrodipicolinate + H2O (R10147, EC 4.3.3.7). Catalysed by 4-hydroxy-tetrahydrodipicolinate synthase: FPSE_02065.
  L-Tryptophan <=> Tryptamine. L-Tryptophan <=> Tryptamine + CO2 (R00685, EC 4.1.1.105, 4.1.1.28). Catalysed by aromatic-L-amino-acid/L-tryptophan decarboxylase: FPSE_07198, FPSE_07361.
  Amylose <=> Starch (R02110, EC 2.4.1.18). Catalysed by 1,4-alpha-glucan branching enzyme: FPSE_04834.
  Lycopene <=> gamma-Carotene (R05341, EC 5.5.1.19). Catalysed by 15-cis-phytoene synthase / lycopene beta-cyclase: FPSE_02160.
  gamma-Carotene <=> beta-Carotene (R03824, EC 5.5.1.19). Catalysed by 15-cis-phytoene synthase / lycopene beta-cyclase: FPSE_02160.
  L-Arogenate <=> L-Phenylalanine. L-Arogenate <=> L-Phenylalanine + H2O + CO2 (R00691, EC 4.2.1.51). Catalysed by prephenate dehydratase: FPSE_03522.
  O-Acetyl-L-serine + Hydrogen sulfide <=> L-Cysteine. O-Acetyl-L-serine + Hydrogen sulfide <=> L-Cysteine + Acetate (R00897, EC 2.5.1.47). Catalysed by cysteine synthase: FPSE_01091, FPSE_10757; O-acetylhomoserine/O-acetylserine sulfhydrylase: FPSE_08538.
  3-Dehydroshikimate <=> 3,4-Dihydroxybenzoate. 3-Dehydroshikimate <=> 3,4-Dihydroxybenzoate + H2O (R01627, EC 4.2.1.118). Catalysed by 3-dehydroshikimate dehydratase: FPSE_06306, FPSE_06597.
  L-Histidine => Hercynine. L-Histidine + 3 S-Adenosyl-L-methionine + H+ <=> Hercynine + 3 S-Adenosyl-L-homocysteine (R01169, EC 2.1.1.44). Catalysed by L-histidine Nalpha-methyltransferase / hercynylcysteine S-oxide synthase: FPSE_06241, FPSE_08378, FPSE_11477.
  24-Methylenecholesterol <=> 24-epi-Campesterol. 24-Methylenecholesterol + NADPH + H+ <=> 24-epi-Campesterol + NADP+ (R11096, EC 1.3.1.-). Catalysed by Delta24-sterol reductase: FPSE_03059, FPSE_09657, FPSE_10291.
  trans,trans-Farnesyl diphosphate <=> ditrans,polycis-Polyprenyl diphosphate. trans,trans-Farnesyl diphosphate + n Isopentenyl diphosphate <=> ditrans,polycis-Polyprenyl diphosphate + n Diphosphate (R05556, EC 2.5.1.87). Catalysed by ditrans,polycis-polyprenyl diphosphate synthase: FPSE_08773; dehydrodolichyl diphosphate syntase complex subunit NUS1: FPSE_00436.
  trans,trans-Farnesyl diphosphate <=> all-trans-Hexaprenyl diphosphate. trans,trans-Farnesyl diphosphate + 3 Isopentenyl diphosphate <=> all-trans-Hexaprenyl diphosphate + 3 Diphosphate (R09245, EC 2.5.1.83). Catalysed by hexaprenyl diphosphate synthase: FPSE_06046.
  trans,trans-Farnesyl diphosphate <=> S-Farnesyl protein. trans,trans-Farnesyl diphosphate + Protein-cysteine <=> S-Farnesyl protein + Diphosphate (R09844, EC 2.5.1.58). Catalysed by protein farnesyltransferase subunit beta: FPSE_10042; protein farnesyltransferase/geranylgeranyltransferase type-1 subunit alpha: FPSE_03068.
  S-Farnesyl protein <=> Protein C-terminal S-farnesyl-L-cysteine. S-Farnesyl protein + H2O <=> Protein C-terminal S-farnesyl-L-cysteine + Peptide (R09845, EC 3.4.24.84). Catalysed by STE24 endopeptidase: FPSE_03079; intramembrane prenyl-peptidase: FPSE_11933.
  Protein C-terminal S-farnesyl-L-cysteine <=> Protein C-terminal S-farnesyl-L-cysteine methyl ester. S-Adenosyl-L-methionine + Protein C-terminal S-farnesyl-L-cysteine <=> S-Adenosyl-L-homocysteine + Protein C-terminal S-farnesyl-L-cysteine methyl ester (R04496, EC 2.1.1.100). Catalysed by protein-S-isoprenylcysteine O-methyltransferase: FPSE_01557.
  Farnesylcysteine <=> 2-trans,6-trans-Farnesal. Farnesylcysteine + Oxygen + H2O <=> 2-trans,6-trans-Farnesal + L-Cysteine + Hydrogen peroxide (R09562, EC 1.8.3.5, 1.8.3.6). Catalysed by prenylcysteine oxidase / farnesylcysteine lyase: FPSE_04205.
  Lanosterol <=> 4,4-Dimethyl-5alpha-cholesta-8,14,24-trien-3beta-ol. Lanosterol + 6 Reduced ferredoxin + 6 H+ + 3 Oxygen <=> 4,4-Dimethyl-5alpha-cholesta-8,14,24-trien-3beta-ol + Formate + 6 Oxidized ferredoxin + 4 H2O (R12323, EC 1.14.15.36). Catalysed by sterol 14alpha-demethylase: FPSE_00109, FPSE_01496, FPSE_02459.
  Zymosterol <=> 5alpha-Cholest-8-en-3beta-ol. Zymosterol + NADPH + H+ <=> 5alpha-Cholest-8-en-3beta-ol + NADP+ (R07498, EC 1.3.1.72). Catalysed by Delta24-sterol reductase: FPSE_03059, FPSE_09657, FPSE_10291.
  Acyl-carrier protein + Malonyl-CoA <=> Malonyl-[acyl-carrier protein]. Malonyl-CoA + Acyl-carrier protein <=> CoA + Malonyl-[acyl-carrier protein] (R01626, EC 2.3.1.39). Catalysed by [acyl-carrier-protein] S-malonyltransferase: FPSE_03860.
  Acetyl-CoA + Oxaloacetate <=> Citrate. ATP + Citrate + CoA <=> ADP + Orthophosphate + Acetyl-CoA + Oxaloacetate (R00352, EC 2.3.3.8). Catalysed by ATP citrate (pro-S)-lyase: FPSE_02933, FPSE_02934.
  Acetyl-CoA <=> Malonyl-CoA. ATP + Acetyl-CoA + HCO3- <=> ADP + Orthophosphate + Malonyl-CoA (R00742, EC 6.4.1.2). Catalysed by acetyl-CoA carboxylase / biotin carboxylase 1: FPSE_01674.
  Acetaldehyde <=> Acetate. Acetaldehyde + NAD+ + H2O <=> Acetate + NADH + H+ (R00710, EC 1.2.1.3). Catalysed by aldehyde dehydrogenase (NAD+): FPSE_00296, FPSE_00585, FPSE_01472, FPSE_02447, FPSE_03260, FPSE_03831, FPSE_06859, FPSE_06879, FPSE_07394, FPSE_07990, FPSE_10398.
  Acetate <=> Acetyl-CoA. ATP + Acetate + CoA <=> AMP + Diphosphate + Acetyl-CoA (R00235, EC 6.2.1.1). Catalysed by acetyl-CoA synthetase: FPSE_07681, FPSE_11413.
  Propanoyl-CoA + Acetyl-CoA <=> 2-Methylacetoacetyl-CoA. Propanoyl-CoA + Acetyl-CoA <=> CoA + 2-Methylacetoacetyl-CoA (R00927, EC 2.3.1.16). Catalysed by acetyl-CoA acyltransferase 1: FPSE_08745, FPSE_09520, FPSE_10745.
  cis-beta-D-Glucosyl-2-hydroxycinnamate <=> cis-2-Hydroxycinnamate. cis-beta-D-Glucosyl-2-hydroxycinnamate + H2O <=> cis-2-Hydroxycinnamate + D-Glucose (R04998, EC 3.2.1.21). Catalysed by beta-glucosidase: FPSE_01104, FPSE_04163; beta-glucosidase: FPSE_00340, FPSE_00715, FPSE_01649, FPSE_02085, FPSE_03936, FPSE_03969, FPSE_05480, FPSE_06020, FPSE_06620, FPSE_06829, FPSE_06908, FPSE_08129, FPSE_08171, FPSE_08392, FPSE_09249, FPSE_10631, FPSE_10813, FPSE_10929.
  trans-Cinnamate <=> Cinnamoyl-CoA. ATP + trans-Cinnamate + CoA <=> AMP + Diphosphate + Cinnamoyl-CoA (R02255, EC 6.2.1.12). Catalysed by 4-coumarate--CoA ligase: FPSE_03643, FPSE_07465, FPSE_12418.
  Very-long-chain acyl-CoA + Malonyl-CoA <=> Very-long-chain 3-oxoacyl-CoA. Very-long-chain acyl-CoA + Malonyl-CoA <=> Very-long-chain 3-oxoacyl-CoA + CO2 + CoA (R10825, EC 2.3.1.199). Catalysed by fatty acid elongase 3: FPSE_04157.
  Malonyl-CoA <=> Dodecanoyl-[acyl-carrier protein]. Malonyl-CoA + Acetyl-CoA <=> Dodecanoyl-[acyl-carrier protein] (R11671). Catalysed by 3-oxoacyl-[acyl-carrier protein] reductase: FPSE_02819, FPSE_02943, FPSE_05233, FPSE_06645, FPSE_10111, FPSE_11237; [acyl-carrier-protein] S-malonyltransferase: FPSE_03860.
  4-Hydroxybenzoate + all-trans-Nonaprenyl diphosphate <=> 3-Nonaprenyl-4-hydroxybenzoate. all-trans-Nonaprenyl diphosphate + 4-Hydroxybenzoate <=> Diphosphate + 3-Nonaprenyl-4-hydroxybenzoate (R07273, EC 2.5.1.39). Catalysed by 4-hydroxybenzoate polyprenyltransferase: FPSE_01305.
  L-Aspartate <=> Oxaloacetate. L-Aspartate + 2-Oxoglutarate <=> Oxaloacetate + L-Glutamate (R00355, EC 2.6.1.1). Catalysed by aspartate aminotransferase, cytoplasmic: FPSE_01045, FPSE_02889, FPSE_09331; aspartate aminotransferase, mitochondrial: FPSE_01319.
  Oxaloacetate <=> Phosphoenolpyruvate. ATP + Oxaloacetate <=> ADP + Phosphoenolpyruvate + CO2 (R00341, EC 4.1.1.49). Catalysed by phosphoenolpyruvate carboxykinase (ATP): FPSE_07883.
  Pyruvate <=> Phosphoenolpyruvate. ATP + Pyruvate + H2O <=> AMP + Phosphoenolpyruvate + Orthophosphate (R00199, EC 2.7.9.2). Catalysed by pyruvate, water dikinase: FPSE_09736.
  Pyruvate <=> Phosphoenolpyruvate. ATP + Pyruvate <=> ADP + Phosphoenolpyruvate (R00200, EC 2.7.1.40). Catalysed by pyruvate kinase: FPSE_07501.
  Pyruvate <=> Acetyl-CoA. Pyruvate + CoA + NAD+ <=> Acetyl-CoA + CO2 + NADH + H+ (R00209, EC 1.2.1.104). Catalysed by pyruvate dehydrogenase E1 component subunit alpha: FPSE_03553; pyruvate dehydrogenase E1 component subunit beta: FPSE_05611; dihydrolipoyl dehydrogenase: FPSE_11031; pyruvate dehydrogenase E2 component (dihydrolipoyllysine-residue acetyltransferase): FPSE_12136.
  4-Coumarate <=> 4-Hydroxystyrene. 4-Coumarate <=> 4-Hydroxystyrene + CO2 (R02952, EC 4.1.1.102). Catalysed by flavin prenyltransferase: FPSE_08155.
  Caffeate <=> Caffeoyl-CoA. ATP + Caffeate + CoA <=> AMP + Diphosphate + Caffeoyl-CoA (R01943, EC 6.2.1.12). Catalysed by 4-coumarate--CoA ligase: FPSE_03643, FPSE_07465, FPSE_12418.
  Ferulate <=> Feruloyl-CoA. ATP + Ferulate + CoA <=> AMP + Diphosphate + Feruloyl-CoA (R02194, EC 6.2.1.12). Catalysed by 4-coumarate--CoA ligase: FPSE_03643, FPSE_07465, FPSE_12418.
  Sinapyl alcohol <=> Syringyl lignin (R03919, EC 1.11.1.21). Catalysed by catalase-peroxidase: FPSE_02265, FPSE_06630.
  Sinapate <=> Sinapoyl-CoA. ATP + Sinapate + CoA <=> AMP + Diphosphate + Sinapoyl-CoA (R02221, EC 6.2.1.12). Catalysed by 4-coumarate--CoA ligase: FPSE_03643, FPSE_07465, FPSE_12418.
  5-Hydroxyferulic acid <=> 5-Hydroxyferuloyl-CoA. 5-Hydroxyferulic acid + CoA + ATP <=> 5-Hydroxyferuloyl-CoA + AMP + Diphosphate (R06583, EC 6.2.1.12). Catalysed by 4-coumarate--CoA ligase: FPSE_03643, FPSE_07465, FPSE_12418.
  3,4-Dihydroxy-L-phenylalanine <=> Dopamine. 3,4-Dihydroxy-L-phenylalanine <=> Dopamine + CO2 (R02080, EC 4.1.1.28). Catalysed by aromatic-L-amino-acid/L-tryptophan decarboxylase: FPSE_07198, FPSE_07361.
  Dopamine <=> 3,4-Dihydroxyphenylacetaldehyde. Dopamine + H2O + Oxygen <=> 3,4-Dihydroxyphenylacetaldehyde + Ammonia + Hydrogen peroxide (R04300, EC 1.4.3.21, 1.4.3.4). Catalysed by monoamine oxidase: FPSE_07220; primary-amine oxidase: FPSE_00294, FPSE_00301, FPSE_00736, FPSE_03318, FPSE_05704, FPSE_06871, FPSE_08458.
  L-Tyrosine <=> 3-(4-Hydroxyphenyl)pyruvate. L-Tyrosine + H2O + Oxygen <=> 3-(4-Hydroxyphenyl)pyruvate + Ammonia + Hydrogen peroxide (R00729, EC 1.4.3.2). Catalysed by L-amino-acid oxidase: FPSE_00676.
  L-Tyrosine <=> 3,4-Dihydroxy-L-phenylalanine. L-Tyrosine + Oxygen <=> 3,4-Dihydroxy-L-phenylalanine + H2O (R00731, EC 1.14.18.1). Catalysed by tyrosinase: FPSE_02368, FPSE_03294, FPSE_03345, FPSE_03736, FPSE_04043, FPSE_04474, FPSE_04575, FPSE_04679, FPSE_05743, FPSE_06220, FPSE_09325, FPSE_11583, FPSE_12166.
  L-Tyrosine <=> 3-(4-Hydroxyphenyl)pyruvate. L-Tyrosine + 2-Oxoglutarate <=> 3-(4-Hydroxyphenyl)pyruvate + L-Glutamate (R00734, EC 2.6.1.1, 2.6.1.5, 2.6.1.57, 2.6.1.9). Catalysed by histidinol-phosphate aminotransferase: FPSE_05928; aromatic amino acid aminotransferase I / 2-aminoadipate transaminase: FPSE_11596; aspartate aminotransferase, cytoplasmic: FPSE_01045, FPSE_02889, FPSE_09331; aspartate aminotransferase, mitochondrial: FPSE_01319.
  L-Tyrosine <=> Tyramine. L-Tyrosine <=> Tyramine + CO2 (R00736, EC 4.1.1.28). Catalysed by aromatic-L-amino-acid/L-tryptophan decarboxylase: FPSE_07198, FPSE_07361.
  Tyramine <=> Dopamine. Tyramine + Oxygen + NADH + H+ <=> Dopamine + NAD+ + H2O (R02383, EC 1.14.18.1). Catalysed by tyrosinase: FPSE_02368, FPSE_03294, FPSE_03345, FPSE_03736, FPSE_04043, FPSE_04474, FPSE_04575, FPSE_04679, FPSE_05743, FPSE_06220, FPSE_09325, FPSE_11583, FPSE_12166.
  Coniferyl alcohol <=> Guaiacyl lignin (R02596, EC 1.11.1.21). Catalysed by catalase-peroxidase: FPSE_02265, FPSE_06630.
  4-Coumaryl alcohol <=> p-Hydroxyphenyl lignin (R04007, EC 1.11.1.21). Catalysed by catalase-peroxidase: FPSE_02265, FPSE_06630.
  Geranylgeranyl diphosphate <=> all-trans-Hexaprenyl diphosphate. Geranylgeranyl diphosphate + 2 Isopentenyl diphosphate <=> all-trans-Hexaprenyl diphosphate + 2 Diphosphate (R09246, EC 2.5.1.82). Catalysed by hexaprenyl diphosphate synthase: FPSE_06046.
  Dimethylallyl diphosphate <=> tRNA containing 6-isopentenyladenosine. Dimethylallyl diphosphate + tRNA adenine <=> Diphosphate + tRNA containing 6-isopentenyladenosine (R01122, EC 2.5.1.75). Catalysed by tRNA dimethylallyltransferase: FPSE_07084.
  Menaquinone <=> Menaquinol. Menaquinone + H+ + NADH <=> Menaquinol + NAD+ (R02964, EC 1.6.5.2). Catalysed by NAD(P)H dehydrogenase (quinone): FPSE_08554.
  Phylloquinol <=> Phylloquinone. Phylloquinone + NADH + H+ <=> Phylloquinol + NAD+ (R03816, EC 1.6.5.2). Catalysed by NAD(P)H dehydrogenase (quinone): FPSE_08554.
  L-Glutamate <=> 2-Oxoglutarate. 2 L-Glutamate + NAD+ <=> L-Glutamine + 2-Oxoglutarate + NADH + H+ (R00093, EC 1.4.1.14). Catalysed by glutamate synthase (NADH): FPSE_08520.
  2-Oxoglutarate <=> (R)-2-Hydroxybutane-1,2,4-tricarboxylate. Acetyl-CoA + H2O + 2-Oxoglutarate <=> (R)-2-Hydroxybutane-1,2,4-tricarboxylate + CoA (R00271, EC 2.3.3.14). Catalysed by homocitrate synthase: FPSE_02427, FPSE_05284.
  (R)-2-Hydroxybutane-1,2,4-tricarboxylate <=> (Z)-But-1-ene-1,2,4-tricarboxylate. (R)-2-Hydroxybutane-1,2,4-tricarboxylate <=> (Z)-But-1-ene-1,2,4-tricarboxylate + H2O (R03444, EC 4.2.1.-). Catalysed by homoaconitase: FPSE_03675.
  2-Oxoglutarate <=> Succinyl-CoA. 2-Oxoglutarate + CoA + NAD+ <=> Succinyl-CoA + CO2 + NADH + H+ (R08549, EC 1.2.1.105). Catalysed by 2-oxoglutarate dehydrogenase E1 component: FPSE_04830; dihydrolipoyl dehydrogenase: FPSE_11031; 2-oxoglutarate dehydrogenase E2 component (dihydrolipoamide succinyltransferase): FPSE_06061, FPSE_10606.
  L-Glutamate <=> L-Glutamyl 5-phosphate. ATP + L-Glutamate <=> ADP + L-Glutamyl 5-phosphate (R00239, EC 2.7.2.11). Catalysed by glutamate 5-kinase: FPSE_04762.
  L-Glutamate <=> N-Acetyl-L-glutamate. Acetyl-CoA + L-Glutamate <=> CoA + N-Acetyl-L-glutamate (R00259, EC 2.3.1.1). Catalysed by amino-acid N-acetyltransferase: FPSE_09160; glutamate N-acetyltransferase / amino-acid N-acetyltransferase: FPSE_04250.
  Uroporphyrinogen I <=> Coproporphyrinogen I. Uroporphyrinogen I <=> Coproporphyrinogen I + 4 CO2 (R04972, EC 4.1.1.37). Catalysed by uroporphyrinogen decarboxylase: FPSE_11529.
  Coproporphyrinogen III <=> Coproporphyrin III. Coproporphyrinogen III + 3 Oxygen <=> Coproporphyrin III + 3 Hydrogen peroxide (R04178, EC 1.3.3.15). Catalysed by protoporphyrinogen/coproporphyrinogen III oxidase: FPSE_11592.
  Heme <=> Heme O. Heme + H2O + trans,trans-Farnesyl diphosphate <=> Heme O + Diphosphate (R07411, EC 2.5.1.141). Catalysed by heme o synthase: FPSE_10588.
  Heme O <=> Heme A. Heme O + H2O + 2 Acceptor <=> Heme A + 2 Reduced acceptor (R07412, EC 1.17.99.9). Catalysed by heme a synthase: FPSE_07744.
  3-Phospho-D-glycerate <=> 3-Phospho-D-glyceroyl phosphate. ATP + 3-Phospho-D-glycerate <=> ADP + 3-Phospho-D-glyceroyl phosphate (R01512, EC 2.7.2.3). Catalysed by phosphoglycerate kinase: FPSE_05285.
  3-Phospho-D-glycerate <=> 3-Phosphonooxypyruvate. 3-Phospho-D-glycerate + NAD+ <=> 3-Phosphonooxypyruvate + NADH + H+ (R01513, EC 1.1.1.95). Catalysed by D-3-phosphoglycerate dehydrogenase / 2-oxoglutarate reductase: FPSE_09432, FPSE_10487.
  L-Serine <=> Pyruvate. L-Serine <=> Pyruvate + Ammonia (R00220, EC 4.3.1.17, 4.3.1.19). Catalysed by threonine dehydratase: FPSE_02077, FPSE_02611, FPSE_08771; L-serine/L-threonine ammonia-lyase: FPSE_11218.
  L-Serine <=> O-Phospho-L-serine. O-Phospho-L-serine + H2O <=> L-Serine + Orthophosphate (R00582, EC 3.1.3.3). Catalysed by phosphoserine phosphatase: FPSE_10181.
  O-Phospho-L-serine <=> 3-Phosphonooxypyruvate. O-Phospho-L-serine + 2-Oxoglutarate <=> 3-Phosphonooxypyruvate + L-Glutamate (R04173, EC 2.6.1.52). Catalysed by phosphoserine aminotransferase: FPSE_07271.
  L-Serine <=> L-Cysteine. L-Serine + Hydrogen sulfide <=> L-Cysteine + H2O (R00891, EC 4.2.1.22). Catalysed by cystathionine beta-synthase: FPSE_01713.
  L-Serine <=> L-Cystathionine. L-Serine + L-Homocysteine <=> L-Cystathionine + H2O (R01290, EC 4.2.1.22). Catalysed by cystathionine beta-synthase: FPSE_01713.
  L-Cystathionine <=> L-Cysteine. L-Cystathionine + H2O <=> L-Cysteine + Ammonia + 2-Oxobutanoate (R01001, EC 4.4.1.1). Catalysed by cystathionine gamma-lyase: FPSE_01836.
  L-Cystathionine <=> L-Homocysteine. L-Cystathionine + H2O <=> L-Homocysteine + Ammonia + Pyruvate (R01286, EC 4.4.1.13). Catalysed by cysteine-S-conjugate beta-lyase: CBL1 (FPSE_09151).
  2-Oxo-5-methylthiopentanoic acid <=> Homomethionine. 2-Oxo-5-methylthiopentanoic acid + L-Amino acid <=> Homomethionine + 2-Oxo acid (R08622, EC 2.6.1.-). Catalysed by branched-chain amino acid aminotransferase: FPSE_06298, FPSE_07804, FPSE_07820, FPSE_10075, FPSE_10736, FPSE_10806.
  L-Homocysteine <=> L-Methionine. 5-Methyltetrahydropteroyltri-L-glutamate + L-Homocysteine <=> Tetrahydropteroyltri-L-glutamate + L-Methionine (R04405, EC 2.1.1.14). Catalysed by 5-methyltetrahydropteroyltriglutamate--homocysteine methyltransferase: MSY1 (FPSE_10153).
  L-Homocysteine <=> L-Methionine. S-Methyl-L-methionine + L-Homocysteine <=> 2 L-Methionine (R11063, EC 2.1.1.10). Catalysed by homocysteine S-methyltransferase: FPSE_07584.
  D-Glycerate <=> 2-Phospho-D-glycerate. D-Glycerate + ATP <=> 2-Phospho-D-glycerate + ADP (R08572, EC 2.7.1.165). Catalysed by glycerate 2-kinase: FPSE_11580.
  2-Phospho-D-glycerate <=> Phosphoenolpyruvate. 2-Phospho-D-glycerate <=> Phosphoenolpyruvate + H2O (R00658, EC 4.2.1.11). Catalysed by enolase 1/2/3: FPSE_11514.
  2-Phospho-D-glycerate <=> 3-Phospho-D-glycerate (R01518, EC 5.4.2.12). Catalysed by 2,3-bisphosphoglycerate-independent phosphoglycerate mutase: FPSE_04208.
  Ammonia <=> L-Glutamine. L-Glutamine + H2O <=> L-Glutamate + Ammonia (R00256, EC 6.3.5.5). Catalysed by carbamoyl-phosphate synthase large subunit: FPSE_01794; carbamoyl-phosphate synthase small subunit: FPSE_00925; carbamoyl-phosphate synthase / aspartate carbamoyltransferase: FPSE_05918.
  L-Proline <=> (S)-1-Pyrroline-5-carboxylate. L-Proline + NAD+ <=> (S)-1-Pyrroline-5-carboxylate + NADH + H+ (R01248, EC 1.5.1.2). Catalysed by pyrroline-5-carboxylate reductase: FPSE_00180, FPSE_02150, FPSE_05359.
  L-Proline <=> (S)-1-Pyrroline-5-carboxylate. L-Proline + NADP+ <=> (S)-1-Pyrroline-5-carboxylate + NADPH + H+ (R01251, EC 1.5.1.2). Catalysed by pyrroline-5-carboxylate reductase: FPSE_00180, FPSE_02150, FPSE_05359.
  L-Proline <=> (S)-1-Pyrroline-5-carboxylate. L-Proline + Quinone <=> (S)-1-Pyrroline-5-carboxylate + Hydroquinone (R01253, EC 1.5.5.2). Catalysed by proline dehydrogenase: FPSE_03821.
  ATP + Glycerol <=> ADP + sn-Glycerol 3-phosphate (R00847, EC 2.7.1.30). Catalysed by glycerol kinase: FPSE_06427, FPSE_07628.
  Links sn-Glycerol 3-phosphate and Glycerol. sn-Glycerol 3-phosphate + H2O <=> Glycerol + Orthophosphate (R00841, EC 3.1.3.21). Catalysed by glycerol-1-phosphatase: FPSE_02686.
  ATP + Glycerone <=> ADP + Glycerone phosphate (R01011, EC 2.7.1.29). Catalysed by triose/dihydroxyacetone kinase / FAD-AMP lyase (cyclizing): FPSE_02329, FPSE_02774.
  ADP <=> ATP. ATP + H2O <=> ADP + Orthophosphate (R00086, EC 3.6.1.5). Catalysed by Golgi apyrase: FPSE_10473.
  Links 1-Acylglycerol and Glycerol. 1-Acylglycerol + H2O <=> Glycerol + Fatty acid (R01351, EC 3.1.1.23). Catalysed by acylglycerol lipase: FPSE_05395; acylglycerol lipase: FPSE_11874.
  Links D-Glyceraldehyde and D-Glycerate. D-Glyceraldehyde + NAD+ + H2O <=> D-Glycerate + NADH + H+ (R01752, EC 1.2.1.3). Catalysed by aldehyde dehydrogenase (NAD+): FPSE_00296, FPSE_00585, FPSE_01472, FPSE_02447, FPSE_03260, FPSE_03831, FPSE_06859, FPSE_06879, FPSE_07394, FPSE_07990, FPSE_10398.
  Links Glycerol and Glycerone. Glycerol + NADP+ <=> Glycerone + NADPH + H+ (R01039, EC 1.1.1.156). Catalysed by glycerol 2-dehydrogenase (NADP+): FPSE_05244.
  Links Triacylglycerol and 1,2-Diacyl-sn-glycerol. Triacylglycerol + H2O <=> 1,2-Diacyl-sn-glycerol + Fatty acid (R02250, EC 3.1.1.3). Catalysed by triacylglycerol lipase: FPSE_04551; TAG lipase / steryl ester hydrolase / phospholipase A2 / LPA acyltransferase: FPSE_10579; TAG lipase / lysophosphatidylethanolamine acyltransferase: TGL3 (FPSE_04425); lipase ATG15: FPSE_08639.
  1,2-Diacyl-sn-glycerol <=> Phosphatidate. Phosphatidate + H2O <=> 1,2-Diacyl-sn-glycerol + Orthophosphate (R02239, EC 3.1.3.4). Catalysed by phosphatidate phosphatase LPIN: FPSE_11643; diacylglycerol diphosphate phosphatase / phosphatidate phosphatase: FPSE_09278, FPSE_10940.
  CDP-diacylglycerol <=> Phosphatidylserine. CDP-diacylglycerol + L-Serine <=> CMP + Phosphatidylserine (R01800, EC 2.7.8.8). Catalysed by CDP-diacylglycerol---serine O-phosphatidyltransferase: FPSE_01124.
  Phosphatidylserine <=> Phosphatidylethanolamine. Phosphatidylserine <=> Phosphatidylethanolamine + CO2 (R02055, EC 4.1.1.65). Catalysed by phosphatidylserine decarboxylase: FPSE_03292, FPSE_03905, FPSE_05731, FPSE_12341.
  Phosphatidylethanolamine <=> Phosphatidate. Phosphatidylethanolamine + H2O <=> Ethanolamine + Phosphatidate (R02051, EC 3.1.4.4). Catalysed by phospholipase D1/2: FPSE_02530, FPSE_03095, FPSE_09207.
  Phosphatidate <=> CDP-diacylglycerol. CTP + Phosphatidate <=> Diphosphate + CDP-diacylglycerol (R01799, EC 2.7.7.41). Catalysed by phosphatidate cytidylyltransferase: FPSE_08751.
  Phosphatidylcholine <=> Phosphatidate. Phosphatidylcholine + H2O <=> Phosphatidate + Choline (R01310, EC 3.1.4.4). Catalysed by phospholipase D1/2: FPSE_02530, FPSE_03095, FPSE_09207.
  Phosphatidate <=> 1-Acyl-sn-glycerol 3-phosphate. Phosphatidate + CoA <=> 1-Acyl-sn-glycerol 3-phosphate + Acyl-CoA (R02241, EC 2.3.1.51). Catalysed by lysophosphatidate acyltransferase: FPSE_01603; lysophospholipid acyltransferase: FPSE_11931; TAG lipase / steryl ester hydrolase / phospholipase A2 / LPA acyltransferase: FPSE_10579; 1-acylglycerol-3-phosphate O-acyltransferase: FPSE_05146.
  Phosphatidylcholine <=> 1,2-Diacyl-sn-glycerol. Phosphatidylcholine + H2O <=> 1,2-Diacyl-sn-glycerol + Choline phosphate (R01312, EC 3.1.4.3). Catalysed by phospholipase C: FPSE_08809.
  Links 1,2-Diacyl-sn-glycerol and Triacylglycerol. Phospholipid + 1,2-Diacyl-sn-glycerol <=> Lysophospholipid + Triacylglycerol (R05333, EC 2.3.1.158). Catalysed by phospholipid:diacylglycerol acyltransferase: FPSE_12276.
  Links Triacylglycerol and 1,2-Diacyl-sn-glycerol. Triacylglycerol + CoA <=> 1,2-Diacyl-sn-glycerol + Acyl-CoA (R02251, EC 2.3.1.20). Catalysed by diacylglycerol O-acyltransferase 1: FPSE_01558.
  1,2-Diacyl-sn-glycerol <=> Phosphatidate. CTP + 1,2-Diacyl-sn-glycerol <=> CDP + Phosphatidate (R09944, EC 2.7.1.174). Catalysed by diacylglycerol kinase (CTP): FPSE_09806.
  Phosphatidylcholine <=> (9Z,12Z,15Z)-Octadecatrienoic acid. Phosphatidylcholine + H2O <=> 1-Acyl-sn-glycero-3-phosphocholine + (9Z,12Z,15Z)-Octadecatrienoic acid (R07859, EC 3.1.1.4). Catalysed by TAG lipase / steryl ester hydrolase / phospholipase A2 / LPA acyltransferase: FPSE_10579; cytosolic phospholipase A2: FPSE_02052, FPSE_09201.
  Phosphatidylethanolamine <=> 1,2-Diacyl-sn-glycerol. Phosphatidylethanolamine + H2O <=> 1,2-Diacyl-sn-glycerol + Ethanolamine phosphate (R02052, EC 3.1.4.3). Catalysed by phospholipase C: FPSE_08809.
  Phosphatidylethanolamine <=> Phosphatidyl-N-methylethanolamine. S-Adenosyl-L-methionine + Phosphatidylethanolamine <=> S-Adenosyl-L-homocysteine + Phosphatidyl-N-methylethanolamine (R02056, EC 2.1.1.17). Catalysed by phosphatidylethanolamine/phosphatidyl-N-methylethanolamine N-methyltransferase: FPSE_06024; phosphatidylethanolamine N-methyltransferase: FPSE_04957.
  Phosphatidyl-N-methylethanolamine <=> Phosphatidyl-N-dimethylethanolamine. S-Adenosyl-L-methionine + Phosphatidyl-N-methylethanolamine <=> S-Adenosyl-L-homocysteine + Phosphatidyl-N-dimethylethanolamine (R03424, EC 2.1.1.71). Catalysed by phosphatidylethanolamine/phosphatidyl-N-methylethanolamine N-methyltransferase: FPSE_06024.
  Phosphatidyl-N-dimethylethanolamine <=> Phosphatidylcholine. S-Adenosyl-L-methionine + Phosphatidyl-N-dimethylethanolamine <=> S-Adenosyl-L-homocysteine + Phosphatidylcholine (R01320, EC 2.1.1.71). Catalysed by phosphatidylethanolamine/phosphatidyl-N-methylethanolamine N-methyltransferase: FPSE_06024.
  Phosphatidylethanolamine <=> 1,2-Diacyl-sn-glycerol. CDP-ethanolamine + 1,2-Diacyl-sn-glycerol <=> CMP + Phosphatidylethanolamine (R02057, EC 2.7.8.1). Catalysed by ethanolaminephosphotransferase: FPSE_07944, FPSE_11732.
  ADP <=> ATP. ATP + NDP <=> ADP + Nucleoside triphosphate (R00331, EC 2.7.4.6). Catalysed by nucleoside-diphosphate kinase: FPSE_03006.
  L-Ornithine <=> L-Glutamate 5-semialdehyde. L-Ornithine + 2-Oxoglutarate <=> L-Glutamate 5-semialdehyde + L-Glutamate (R00667, EC 2.6.1.13). Catalysed by ornithine--oxo-acid transaminase: FPSE_03823, FPSE_06137, FPSE_08159.
  L-Glutamate 5-semialdehyde <=> L-Glutamyl 5-phosphate. L-Glutamate 5-semialdehyde + Orthophosphate + NADP+ <=> L-Glutamyl 5-phosphate + NADPH + H+ (R03313, EC 1.2.1.41). Catalysed by glutamate-5-semialdehyde dehydrogenase: FPSE_02613.
